One subsystem of KBase model GCF_000019405.1, a genome-scale metabolic model of Histophilus somni 2336: 29 reactions and 9 genes.
The model file names no subsystems; reactions are grouped by the subsystem or pathway that their identifiers have in BiGG, VMH, KEGG or MetaCyc, so a group may be only a fragment of its pathway.

- ATP + H2CO3 + Holo-[carboxylase] <=> ADP + Phosphate + H+ + Carboxybiotin-carboxyl-carrier protein in the cytosol. biotin-carboxyl-carrier-protein:carbon-dioxide ligase (ADP-forming) (EC 6.3.4.14), encoded by birA and accB and accC.
- NADH + 2 H+ + (2E)-Dodecenoyl-[acp] => NAD + Dodecanoyl-ACP in the cytosol. Dodecanoyl-[acyl-carrier protein]:malonyl-CoA C-acyltransferase(decarboxylating, oxoacyl- and enoyl-reducing) (EC 1.3.1.9, 2.3.1.86), encoded by HSM_RS05185.
- Dodecanoyl-ACP + Malonyl-acyl-carrierprotein- => CO2 + 3-oxotetradecanoyl-acp + ACP in the cytosol. dodecanoyl-[acyl-carrier-protein]:malonyl-[acyl-carrier-protein] C-acyltransferase (decarboxylating) (EC 2.3.1.179, 2.3.1.180, 2.3.1.41), encoded by HSM_RS00160 or fabB.
- NADP + HMA <=> NADPH + 3-oxotetradecanoyl-acp in the cytosol. (3R)-3-Hydroxytetradecanoyl-[acyl-carrier-protein]:NADP+ oxidoreductase (EC 1.1.1.100, 2.3.1.85, 2.3.1.86), encoded by fabG.
- CoA + H+ + hexadecanoyl-acp <=> Palmitoyl-CoA + ACP in the cytosol. [Acyl-carrier-protein] acetyltransferase, encoded by fabD.
- H+ + Malonyl-CoA + ACP <=> CoA + Malonyl-acyl-carrierprotein- in the cytosol. Malonyl-CoA:[acyl-carrier-protein] S-malonyltransferase (EC 2.3.1.39, 2.3.1.85, 2.3.1.86), encoded by fabD.
- Butyryl-ACP + Malonyl-acyl-carrierprotein- => CO2 + 3-Oxohexanoyl-[acp] + ACP in the cytosol. butyryl-[acyl-carrier protein]:malonyl-[acyl-carrier-protein] C-acyltransferase (decarboxylating) (EC 2.3.1.179, 2.3.1.180, 2.3.1.41), encoded by HSM_RS00160 or fabB.
- NADP + D-3-Hydroxyhexanoyl-[acp] <=> NADPH + 3-Oxohexanoyl-[acp] in the cytosol. (3R)-3-Hydroxyhexanoyl-[acyl-carrier-protein]:NADP+ oxidoreductase (EC 1.1.1.100, 2.3.1.85, 2.3.1.86), encoded by fabG.
- Acetyl-CoA + ACP <=> CoA + Acetyl-ACP in the cytosol. acetyl-CoA:[acyl-carrier-protein] S-acetyltransferase (EC 2.3.1.179, 2.3.1.180, 2.3.1.38), encoded by HSM_RS00160.
- Malonyl-acyl-carrierprotein- + Acetyl-ACP => CO2 + Acetoacetyl-ACP + ACP in the cytosol. Acyl-[acyl-carrier-protein]:malonyl-[acyl-carrier-protein] C-acyltransferase (decarboxylating) (EC 2.3.1.179, 2.3.1.180, 2.3.1.41), encoded by HSM_RS00160 or fabB.
- NADP + (R)-3-Hydroxybutanoyl-[acyl-carrier protein] <=> NADPH + Acetoacetyl-ACP in the cytosol. (3R)-3-Hydroxybutanoyl-[acyl-carrier protein]:NADP+ oxidoreductase (EC 1.1.1.100, 2.3.1.85, 2.3.1.86), encoded by fabG.
- H2O + 2 NADP + CO2 + Myristoyl-ACP + ACP => 2 NADPH + 2 H+ + Dodecanoyl-ACP + Malonyl-acyl-carrierprotein- in the cytosol. fatty-acyl-ACP synthase (n-C14:0ACP), mitochondrial, no gene assigned.
- H+ + Hexanoyl-ACP + Malonyl-acyl-carrierprotein- => CO2 + 3-oxooctanoyl-acp + ACP in the cytosol. hexanoyl-[acyl-carrier protein]:malonyl-[acyl-carrier-protein] C-acyltransferase (decarboxylating) (EC 2.3.1.179, 2.3.1.180, 2.3.1.41), encoded by HSM_RS00160 or fabB.
- NADP + (R)-3-Hydroxyoctanoyl-[acyl-carrier protein] <=> NADPH + H+ + 3-oxooctanoyl-acp in the cytosol. (3R)-3-Hydroxyoctanoyl-[acyl-carrier-protein]:NADP+ oxidoreductase (EC 1.1.1.100, 2.3.1.85, 2.3.1.86), encoded by fabG.
- Decanoyl-ACP + Malonyl-acyl-carrierprotein- => CO2 + 3-oxododecanoyl-acp + ACP in the cytosol. Decanoyl-[acyl-carrier protein]:malonyl-[acyl-carrier-protein] C-acyltransferase (decarboxylating) (EC 2.3.1.179, 2.3.1.180, 2.3.1.41), encoded by HSM_RS00160 or fabB.
- NADP + D-3-Hydroxydodecanoyl-[acp] <=> NADPH + 3-oxododecanoyl-acp in the cytosol. (3R)-3-Hydroxydodecanoyl-[acyl-carrier-protein]:NADP+ oxidoreductase (EC 1.1.1.100, 2.3.1.85, 2.3.1.86), encoded by fabG.
- Myristoyl-ACP + Malonyl-acyl-carrierprotein- => CO2 + 3-oxohexadecanoyl-acp + ACP in the cytosol. Tetradecanoyl-[acyl-carrier protein]:malonyl-[acyl-carrier-protein] C-acyltransferase (decarboxylating) (EC 2.3.1.179, 2.3.1.180, 2.3.1.41), encoded by HSM_RS00160 or fabB.
- NADP + R-3-hydroxypalmitoyl-acyl-carrierprotein- <=> NADPH + 3-oxohexadecanoyl-acp in the cytosol. (3R)-3-Hydroxypalmitoyl-[acyl-carrier-protein]:NADP+ oxidoreductase (EC 1.1.1.100, 2.3.1.85, 2.3.1.86), encoded by fabG.
- Octanoyl-ACP + Malonyl-acyl-carrierprotein- => CO2 + 3-oxodecanoyl-acp + ACP in the cytosol. Octanoyl-[acyl-carrier protein]:malonyl-[acyl-carrier-protein] C-acyltransferase (decarboxylating) (EC 2.3.1.179, 2.3.1.180, 2.3.1.41), encoded by HSM_RS00160 or fabB.
- NADP + (R)-3-Hydroxydecanoyl-[acyl-carrier protein] <=> NADPH + H+ + 3-oxodecanoyl-acp in the cytosol. (3R)-3-Hydroxydecanoyl-[acyl-carrier-protein]:NADP+ oxidoreductase (EC 1.1.1.100, 2.3.1.85, 2.3.1.86), encoded by fabG.
- NADH + 2 H+ + (2E)-Decenoyl-[acp] => NAD + Decanoyl-ACP in the cytosol. Decanoyl-[acyl-carrier protein]:malonyl-CoA C-acyltransferase(decarboxylating, oxoacyl- and enoyl-reducing) (EC 1.3.1.9, 2.3.1.86), encoded by HSM_RS05185.
- NADH + 2 H+ + But-2-enoyl-[acyl-carrier protein] => NAD + Butyryl-ACP in the cytosol. Butyryl-[acyl-carrier protein]:malonyl-CoA C-acyltransferase(decarboxylating, oxoacyl- and enoyl-reducing) (EC 1.3.1.9, 2.3.1.86), encoded by HSM_RS05185.
- NADH + H+ + (2E)-Octadecenoyl-[acp] <=> NAD + Stearoyl-[acyl-carrier protein] in the cytosol. rxn07579 (EC 1.3.1.-, 1.3.1.9), encoded by HSM_RS05185.
- ATP + CoA + hexadecenoate => PPi + AMP + Hexadecenoyl-CoA in the cytosol. fatty-acid--CoA ligase (hexadecenoate), peroxisomal, encoded by fadD.
- NADH + H+ + (2E)-Octenoyl-[acp] => NAD + Octanoyl-ACP in the cytosol. Octanoyl-[acyl-carrier protein]:malonyl-CoA C-acyltransferase(decarboxylating, oxoacyl- and enoyl-reducing) (EC 1.3.1.9, 2.3.1.86), encoded by HSM_RS05185.
- ATP + CoA + Palmitate => PPi + AMP + H+ + Palmitoyl-CoA in the cytosol. Palmitate:CoA ligase (AMP-forming) (EC 6.2.1.3), encoded by fadD.
- NADH + H+ + (2E)-Hexadecenoyl-[acp] => NAD + hexadecanoyl-acp in the cytosol. Hexadecanoyl-[acyl-carrier protein]:malonyl-CoA C-acyltransferase(decarboxylating, oxoacyl- and enoyl-reducing) (EC 1.3.1.9, 2.3.1.86), encoded by HSM_RS05185.
- NADH + 2 H+ + (2E)-Tetradecenoyl-[acp] => NAD + Myristoyl-ACP in the cytosol. Tetradecanoyl-[acyl-carrier protein]:malonyl-CoA C-acyltransferase(decarboxylating, oxoacyl- and enoyl-reducing) (EC 1.3.1.9, 2.3.1.86), encoded by HSM_RS05185.
- NADH + H+ + (2E)-Hexenoyl-[acp] => NAD + Hexanoyl-ACP in the cytosol. Hexanoyl-[acyl-carrier protein]:malonyl-CoA C-acyltransferase(decarboxylating, oxoacyl- and enoyl-reducing) (EC 1.3.1.9, 2.3.1.86), encoded by HSM_RS05185.

Subsystem: Fatty acid biosynthesis